One subsystem of JX_bin_16_pep (JianfengLiu1/Biohydrogen_GEMs_iMeta), a genome-scale metabolic model of an organism or community that the file does not name: 25 reactions and 5 genes.
The model file names no subsystems; reactions are grouped by the subsystem or pathway that their identifiers have in BiGG, VMH, KEGG or MetaCyc, so a group may be only a fragment of its pathway.

1. O3-Acetyl-L-serine acetate-lyase (adding hydrogen sulfide)
   O-Acetyl-L-serine + Reduced thioredoxin + Thiosulfate → Acetate + L-Cysteine + Sulfite + Oxidized thioredoxin + H+  (cytosol)
   Genes: JX_bin_16_GM000525

2. Aminopeptidase
   Gly asn L + H2O ⇌ L-Asparagine + Glycine  (cytosol)
   Genes: JX_bin_16_GM000106

3. Aminopeptidase
   Gly asp L + H2O ⇌ L-Aspartate + Glycine  (cytosol)
   Genes: JX_bin_16_GM000106

4. Aminopeptidase
   Ala L asp L + H2O ⇌ L-Alanine + L-Aspartate  (cytosol)
   Genes: JX_bin_16_GM000106

5. Aminopeptidase
   Ala-Gln + H2O ⇌ L-Alanine + L-Glutamine  (cytosol)
   Genes: JX_bin_16_GM000106

6. Aminopeptidase
   H2O + H+ + Met L ala L C8H16N2O3S ⇌ L-Alanine + L-Methionine  (cytosol)
   Genes: JX_bin_16_GM000106

7. Aminopeptidase
   Ala-L-Thr-L + H2O ⇌ L-Alanine + L-Threonine  (cytosol)
   Genes: JX_bin_16_GM000106

8. Aminopeptidase
   L-alanylglycine + H2O ⇌ L-Alanine + Glycine  (cytosol)
   Genes: JX_bin_16_GM000106

9. Aminopeptidase
   Ala L glu L + H2O ⇌ L-Alanine + L-Glutamate  (cytosol)
   Genes: JX_bin_16_GM000106

10. Aminopeptidase
   Ala-Leu + H2O ⇌ L-Alanine + L-Leucine  (cytosol)
   Genes: JX_bin_16_GM000106

11. Aminopeptidase
   Ala-His + H2O ⇌ L-Alanine + L-Histidine  (cytosol)
   Genes: JX_bin_16_GM000106

12. Aminopeptidase
   Gly glu L + H2O ⇌ L-Glutamate + Glycine  (cytosol)
   Genes: JX_bin_16_GM000106

13. Ornithine transacetylase, EC 2.3.1.35
   N2-Acetyl-L-ornithine + L-Glutamate ⇌ N-Acetyl-L-glutamate + Ornithine  (cytosol)
   Genes: JX_bin_16_GM000351
   Rhea 15349, 15350; KEGG R02282; MetaNetX MNXR102221

14. Aminopeptidase
   Gly-Gln + H2O ⇌ L-Glutamine + Glycine  (cytosol)
   Genes: JX_bin_16_GM000106

15. Pyridoxal-5-phosphate synthase
   Glyceraldehyde 3-phosphate + L-Glutamine + Alpha-D-Ribose 5-phosphate → L-Glutamate + 3 H2O + H+ + Phosphate + Pyridoxal 5'-phosphate  (cytosol)
   Genes: JX_bin_16_GM000289
   MetaNetX MNXR103011

16. Pyridoxal-5-phosphate synthase
   Glyceraldehyde 3-phosphate + L-Glutamine + D-Ribulose 5-phosphate → L-Glutamate + 3 H2O + H+ + Phosphate + Pyridoxal 5'-phosphate  (cytosol)
   Genes: JX_bin_16_GM000289

17. Gly-Phe aminopeptidase
   Gly-Phe + H2O ⇌ Glycine + L-Phenylalanine + H+  (cytosol)
   Genes: JX_bin_16_GM000106

18. Gly-Try aminopeptidase
   Gly-Tyr + H2O ⇌ Glycine + L-Tyrosine + H+  (cytosol)
   Genes: JX_bin_16_GM000106

19. Aminopeptidase
   Gly pro L C7H12N2O3 + H2O → Glycine + H+ + L-Proline  (cytosol)
   Genes: JX_bin_16_GM000106

20. Aminopeptidase
   H2O + Proline-histidine-glutamine tripeptide → L-Glutamate + L-Histidine + L-Proline  (cytosol)
   Genes: JX_bin_16_GM000106

21. Aminopeptidase
   H2O + Lysine-glutamine-glycine tripeptide → L-Glutamate + Glycine + L-Lysine  (cytosol)
   Genes: JX_bin_16_GM000106

22. Aminopeptidase
   Glycine-glycine-glutamine tripeptide + H2O → L-Glutamine + 2 Glycine  (cytosol)
   Genes: JX_bin_16_GM000106

23. Aminopeptidase
   H2O + Serine-glutamine-glycine tripeptide → L-Glutamate + Glycine + L-Serine  (cytosol)
   Genes: JX_bin_16_GM000106

24. Aspartate-semialdehyde dehydrogenase
   4-Phospho-L-aspartate + NADPH + H+ ⇌ L-Aspartate 4-semialdehyde + NADP+ + Phosphate  (cytosol)

25. Chorismate synthase
   5-O-(1-Carboxyvinyl)-3-phosphoshikimate → Chorismate + Phosphate  (cytosol)
   Genes: JX_bin_16_GM000163

Genes: JX_bin_16_GM000525, JX_bin_16_GM000106, JX_bin_16_GM000163, JX_bin_16_GM000351, JX_bin_16_GM000289

Subsystem: Amino Acid Metabolism